One subsystem of Lactobacillus johnsonii strain LJ0 (Tjmoutinho/Lactobacillus), a genome-scale metabolic model of Lactobacillus johnsonii: 6 reactions and 7 genes.
The model file names no subsystems; reactions are grouped by the subsystem or pathway that their identifiers have in BiGG, VMH, KEGG or MetaCyc, so a group may be only a fragment of its pathway.

1. ATP:6-deoxy-L-galactose 1-phosphotransferase, EC 2.7.1.52
   ATP + L-Fucose <-> ADP + H+ + L-Fucose 1-phosphate  (cytosol)
   Genes: 33959_._304_._peg_._1593

2. ATP:D-fructose 1-phosphotransferase, EC 2.7.1.3
   ATP + D-Fructose <-> ADP + H+ + D-fructose-1-phosphate  (cytosol)
   Genes: 33959_._304_._peg_._358

3. ATP:D-fructose-1-phosphate 6-phosphotransferase, EC 2.7.1.56
   ATP + D-fructose-1-phosphate <-> ADP + H+ + D-fructose-1,6-bisphosphate  (cytosol)
   Genes: (33959_._304_._peg_._1162 and 33959_._304_._peg_._1593) or 33959_._304_._peg_._666

4. D-Fructose 1-phosphate D-glyceraldehyde-3-phosphate-lyase, EC 4.1.2.13
   D-fructose-1-phosphate <-> Glycerone-phosphate + D-Glyceraldehyde  (cytosol)
   Genes: 33959_._304_._peg_._1493

5. L-Rhamnulose-1-phosphate lactaldehyde-lyase, EC 4.1.2.19
   L-Rhamnulose 1-phosphate <-> Glycerone-phosphate + L-Lactaldehyde  (cytosol)
   Genes: 33959_._304_._peg_._831

6. ATP:D-glyceraldehyde 3-phosphotransferase, EC 2.7.1.28
   ATP + D-Glyceraldehyde <-> ADP + H+ + Glyceraldehyde3-phosphate  (cytosol)
   Genes: 33959_._304_._peg_._1379

Subsystem: Fructose and mannose metabolism